Valine, leucine, and isoleucine metabolism in Escherichia coli KTE21
Subsystem of AGORA2 Escherichia coli KTE21, a genome-scale metabolic model of Escherichia coli KTE21, version 2.01. It holds 32 reactions and 37 genes.

1. acyl-CoA dehydrogenase (Isobutiryl-CoA), EC 1.3.8.1
   2 isobutyryl-CoA(4-) + O2 => 2 2-Methylprop-2-enoyl-CoA + 2 H2O  (cytosol)
   Genes: WE9_RS10610

2. (2S)-alpha-Leucine 2,3-aminomutase
   L-leucine <=> (3R)-beta-Leucine  (cytosol)
   Genes: WE9_RS19905

3. dihydroxy-acid dehydratase (2,3-dihydroxy-3-methylbutanoate), EC 4.2.1.9
   (R)-2,3-Dihydroxy-3-methylbutanoate => 3-methyl-2-oxobutanoate + H2O  (cytosol)
   Genes: 1169340.3.4916.peg

4. 3-methyl-2-oxobutanoate synthase, EC 2.3.3.13, 4.1.3.12
   3-Carboxy-3-hydroxy-4-methylpentanoate + CoA + H+ <=> 3-methyl-2-oxobutanoate + Acetyl-CoA + H2O  (cytosol)
   Genes: 1169340.3.285.peg

5. Valine Transaminase, EC 2.6.1.42, 2.6.1.6
   2-Oxoglutarate + L-valine <=> 3-methyl-2-oxobutanoate + L-glutamate  (cytosol)
   Genes: 1169340.3.4915_18.peg

6. Valine-pyruvate aminotransferase, reversible, EC 2.6.1.66
   Pyruvate + L-valine <=> 3-methyl-2-oxobutanoate + L-alanine  (cytosol)
   Genes: 1169340.3.4638.peg

7. Isoleucine Transaminase, EC 2.6.1.42
   2-Oxoglutarate + L-isoleucine <=> 3-methyl-2-oxopentanoate + L-glutamate  (cytosol)
   Genes: 1169340.3.4915_18.peg

8. 2-oxoisovalerate dehydrogenase (acylating; 3-methyl-2-oxopentanoate), EC 1.2.1.25
   3-methyl-2-oxopentanoate + CoA + NAD+ => 2-methylbutanoyl-CoA(4-) + CO2 + NADH  (cytosol)

9. (S)-2-methylbutanoyl-CoA:oxygen 2,3-oxidoreductase, EC 1.3.8.1
   2 2-methylbutanoyl-CoA(4-) + O2 => 2 2-methylcrotonoyl-CoA(4-) + 2 H2O  (cytosol)
   Genes: WE9_RS10610

10. Leucine Transaminase, EC 2.6.1.42, 2.6.1.6, 2.6.1.67
   2-Oxoglutarate + L-leucine <=> 4-methyl-2-oxopentanoate + L-glutamate  (cytosol)
   Genes: 1169340.3.4915_18.peg

11. 2-oxoisovalerate dehydrogenase (acylating; 4-methyl-2-oxopentaoate), EC 1.2.1.25
   4-methyl-2-oxopentanoate + CoA + NAD+ <=> CO2 + Isovaleryl-CoA + NADH  (cytosol)

12. 3 hydroxyisobutyrate dehydrogenase, EC 1.1.1.31
   3-hydroxy-2-methylpropanoate + NAD+ => 2-methyl-3-oxopropanoate + H+ + NADH  (cytosol)
   Genes: WE9_RS19555 or WE9_RS11490

13. (2R,3S)-3-methylmalate:NAD+ oxidoreductase
   D-erythro-3-Methylmalate + NAD+ => 2-Oxobutanoate + CO2 + NADH  (cytosol)
   Genes: 1169340.3.284.peg

14. (S)-2-Aceto-2-hydroxybutanoate pyruvate-lyase (carboxylating), EC 2.2.1.6
   2-Oxobutanoate + Hydroxy ethyl Thiamin diphosphate <=> (S)-2-Aceto-2-hydroxybutanoate + Thiamine diphosphate  (cytosol)
   Genes: 1169340.3.289_6.peg or 1169340.3.290_7.peg or 1169340.3.4824_7.peg or 1169340.3.4825_6.peg or 1169340.3.4913_6.peg or 1169340.3.4914_7.peg

15. (S)-2-Aceto-2-hydroxybutanoate isomerase, EC 1.1.1.86, 5.4.99.3
   (S)-2-Aceto-2-hydroxybutanoate <=> (R)-3-Hydroxy-3-methyl-2-oxopentanoate  (cytosol)
   Genes: (WP_000024951.1 or WE9_RS11835) or (WP_000024951.1 or WE9_RS11835)

16. (R)-2,3-Dihydroxy-3-methylpentanoate:NADP+ oxidoreductase, EC 1.1.1.86
   (R)-2,3-Dihydroxy-3-methylpentanoate + NADP+ <=> (R)-3-Hydroxy-3-methyl-2-oxopentanoate + H+ + NADPH  (cytosol)
   Genes: (WP_000024951.1 or WE9_RS11835) or (WE9_RS11835 or WP_000024951.1)

17. ketol-acid reductoisomerase (2-Acetolactate), EC 1.1.1.86
   (S)-2-Aceto-2-hydroxybutanoate + H+ + NADPH <=> (R)-2,3-Dihydroxy-3-methylpentanoate + NADP+  (cytosol)
   Genes: 1169340.3.4919.peg

18. Dihydroxy-acid dehydratase (2,3-dihydroxy-3-methylpentanoate), EC 4.2.1.9
   (R)-2,3-Dihydroxy-3-methylpentanoate => 3-methyl-2-oxopentanoate + H2O  (cytosol)
   Genes: 1169340.3.4916.peg

19. pyruvatethiamin diphosphate acetaldehydetransferase, EC 2.2.1.6
   H+ + Pyruvate + Thiamine diphosphate => CO2 + Hydroxy ethyl Thiamin diphosphate  (cytosol)
   Genes: ((WE9_RS11865 or WE9_RS12300 or WE9_RS24620) and (WP_001252744.1 or WE9_RS11860 or WE9_RS12305 or WE9_RS24615)) or (WE9_RS24450 or WP_000003820.1) or WP_000751627.1

20. 2-Acetolactate pyruvate-lyase (carboxylating), EC 2.2.1.6
   (S)-2-Acetolactate + Thiamine diphosphate <=> Hydroxy ethyl Thiamin diphosphate + Pyruvate  (cytosol)
   Genes: 1169340.3.289_6.peg or 1169340.3.290_7.peg or 1169340.3.4824_7.peg or 1169340.3.4825_6.peg or 1169340.3.4913_6.peg or 1169340.3.4914_7.peg

21. acetolactate synthase, EC 2.2.1.6
   H+ + 2 Pyruvate => (S)-2-Acetolactate + CO2  (cytosol)
   Genes: WP_000751627.1

22. (S)-2-Acetolactate isomerase, EC 5.4.99.3, 1.1.1.86
   (S)-2-Acetolactate <=> 2-Oxo-3-hydroxyisovalerate  (cytosol)
   Genes: 1169340.3.4919.peg

23. ketol-acid reductoisomerase (2,3-dihydroxy-3-methylbutanoate), EC 1.1.1.86
   (R)-2,3-Dihydroxy-3-methylbutanoate + NADP+ <=> 2-Oxo-3-hydroxyisovalerate + H+ + NADPH  (cytosol)
   Genes: 1169340.3.4919.peg

24. ketol-acid reductoisomerase (2,3-dihydroxy-3-methylbutanoate), EC 1.1.1.86
   (R)-2,3-Dihydroxy-3-methylbutanoate + NADP+ <=> (S)-2-Acetolactate + H+ + NADPH  (cytosol)
   Genes: 1169340.3.4919.peg

25. Lipoamide synthase, EC 1.2.4.1
   S-Acetyldihydrolipoamide + Thiamine diphosphate => Hydroxy ethyl Thiamin diphosphate + lipoamide  (cytosol)
   Genes: WP_000003820.1 or WE9_RS24450

26. 3-isopropylmalate dehydrogenase (EC 1.1.1.85)
   3-Carboxy-2-hydroxy-4-methylpentanoate + NAD+ <=> 3-Carboxy-4-methyl-2-oxopentanoate + H+ + NADH  (cytosol)
   Genes: 1169340.3.284.peg

27. 2-Oxo-4-methyl-3-carboxypentanoate decarboxylation, EC 1.1.1.85
   3-Carboxy-4-methyl-2-oxopentanoate + H+ => 4-methyl-2-oxopentanoate + CO2  (cytosol)

28. 3-isopropylmalate dehydratase, EC 4.2.1.33
   3-Carboxy-2-hydroxy-4-methylpentanoate <=> 2-Isopropylmaleate + H2O  (cytosol)
   Genes: 1169340.3.282_16.peg or 1169340.3.283_15.peg

29. 2-isopropylmalate hydratase, EC 4.2.1.33
   2-Isopropylmaleate + H2O <=> 3-Carboxy-3-hydroxy-4-methylpentanoate  (cytosol)
   Genes: 1169340.3.282_16.peg or 1169340.3.283_15.peg

30. 2-Methylacetyl-CoA thiolase, EC 2.3.1.16
   2-methylacetoacetyl-CoA(4-) + CoA => Acetyl-CoA + Propanoyl-CoA  (cytosol)
   Genes: WE9_RS11495 or WE9_RS20120 or WP_000531924.1 or WE9_RS19550 or WP_001521782.1

31. Methylmalonyl Coenzyme A Decarboxylase, EC 4.1.1.9
   H+ + (S)-methylmalonyl-CoA(5-) => CO2 + Propanoyl-CoA  (cytosol)
   Genes: WP_001521243.1 or WE9_RS16900

32. (2R,3S)-2-methylmalyl-CoA hydro-lyase (2-methylfumaryl-CoA-forming)
   L-erythro-3-Methylmalyl-CoA <=> H2O + H+ + Mesaconyl-CoA  (cytosol)
   Genes: WE9_RS19555 or WE9_RS11490

Genes: WP_000024951.1, WE9_RS11835, 1169340.3.285.peg, 1169340.3.289_6.peg, 1169340.3.290_7.peg, 1169340.3.4824_7.peg, 1169340.3.4825_6.peg, 1169340.3.4913_6.peg, 1169340.3.4914_7.peg, WP_000751627.1, WE9_RS11865, WE9_RS12300, WE9_RS24620, WP_001252744.1, WE9_RS11860, WE9_RS12305, WE9_RS24615, WE9_RS24450, WP_000003820.1, WE9_RS10610, 1169340.3.4919.peg, WE9_RS19905, 1169340.3.4916.peg, WE9_RS19555, WE9_RS11490, 1169340.3.4915_18.peg, 1169340.3.284.peg, 1169340.3.282_16.peg, 1169340.3.283_15.peg, WE9_RS11495, WE9_RS20120, WP_000531924.1, WE9_RS19550, WP_001521782.1, WP_001521243.1, WE9_RS16900, 1169340.3.4638.peg